Phosphatidylethanolamine Biosynthesis PE(22:5(7Z,10Z,13Z,16Z,19Z)/15:0) (SMP0150837, PW152506)

Organism: Bos taurus
Category: Metabolite Pathway / Metabolic
Propagated by homology from SMP0015782

Summary:
Phosphatidylethanolamines (PE) are a class of phospholipids that incorporate a phosphoric acid headgroup into a diacylglycerol backbone. They are the second most abundant phospholipid in eukaryotic cell membranes, and contrary to phosphatidylcholine, it is concentrated with phosphatidylserine in the cell membrane's inner leaflet. In Homo sapiens, there exist two phosphatidylethanolamine biosynthesis pathways. In the visualization, all enzymes that are dark green in colour are membrane-localized. The first pathway synthesizes phosphatidylethanolamine from ethanolamine via the Kennedy pathway. First, the cytosol-localized enzyme choline/ethanolamine kinase catalyzes the conversion of choline into phosphocholine. Second, choline-phosphate cytidylyltransferase, localized to the endoplasmic reticulum membrane, catalyzes the conversion of phosphocholine to CDP-choline. Last, choline/ethanolaminephosphotransferase catalyzes phosphatidylcholine biosynthesis from CDP-choline. It requires either magnesium or manganese ions as cofactors. Phosphatidylethanolamine is also synthesized from phosphatidylserine at the mitochondrial inner membrane by phosphatidylserine decarboxylase. Phosphatidylserine, itself, is synthesized using a base-exchange reaction with phosphatidylcholine. This reaction is catalyzed by phosphatidylserine synthase which is located in the endoplasmic reticulum membrane.

Reactions among these elements:
1. Ethanolamine + Adenosine triphosphate => O-Phosphoethanolamine + Adenosine diphosphate + Hydrogen Ion; catalysed by Choline/ethanolamine kinase
2. Cytidine triphosphate + O-Phosphoethanolamine => Pyrophosphate + CDP-ethanolamine; catalysed by Ethanolamine-phosphate cytidylyltransferase (PCYT2)
3. CDP-ethanolamine + DG(22:5(7Z,10Z,13Z,16Z,19Z)/15:0/0:0) => Cytidine monophosphate + PE(22:5(7Z,10Z,13Z,16Z,19Z)/15:0); catalysed by Choline/ethanolaminephosphotransferase
4. PC(22:5(7Z,10Z,13Z,16Z,19Z)/15:0) + L-Serine => Choline + PS(22:5(7Z,10Z,13Z,16Z,19Z)/15:0); catalysed by Phosphatidylserine synthase
5. PS(22:5(7Z,10Z,13Z,16Z,19Z)/15:0) => PE(22:5(7Z,10Z,13Z,16Z,19Z)/15:0) + Carbon dioxide; catalysed by Phosphatidylserine decarboxylase

Proteins:
Ethanolamine-phosphate cytidylyltransferase (PCYT2, Q5EA75)

Metabolites:
Adenosine diphosphate; Adenosine triphosphate; Carbon dioxide; CDP-ethanolamine; Choline; Cytidine monophosphate; Cytidine triphosphate; DG(22:5(7Z,10Z,13Z,16Z,19Z)/15:0/0:0); Ethanolamine; Hydrogen Ion; L-Serine; O-Phosphoethanolamine; PC(22:5(7Z,10Z,13Z,16Z,19Z)/15:0); PE(22:5(7Z,10Z,13Z,16Z,19Z)/15:0); Phosphatidylcholine; PS(22:5(7Z,10Z,13Z,16Z,19Z)/15:0); Pyrophosphate

References:
PMID 19393038, PMID 16305752, PMID 6859873